Pathway: Fatty acid biosynthesis - Levilactobacillus brevis KB290
KEGG pathway lbk00061
Organism: Levilactobacillus brevis KB290 (Prokaryotes > Bacteria > Bacilli > Levilactobacillus)
The steps and any description are KEGG's general ones. This genome's genes are matched to them by orthology.
Only part of this genome's gene assignments is listed here.
Class: Metabolism > Lipid metabolism

Fatty acid biosynthesis, elongation (module M00083, complete in this genome)
1. Acetyl-[acyl-carrier protein] + Malonyl-[acyl-carrier protein] => Acetoacetyl-[acp]. Reaction R04355.
2. Acetoacetyl-[acp] <=> (3R)-3-Hydroxybutanoyl-[acyl-carrier protein]. Reaction R04533.
3. (3R)-3-Hydroxybutanoyl-[acyl-carrier protein] <=> But-2-enoyl-[acyl-carrier protein]. Reaction R04428.
4. But-2-enoyl-[acyl-carrier protein] <=> Butyryl-[acp]. Butyryl-[acp] + NAD+ <=> But-2-enoyl-[acyl-carrier protein] + NADH + H+ (R04429, EC 1.3.1.9). Catalysed by enoyl-[acyl-carrier protein] reductase I: LVISKB_1046; enoyl-[acyl-carrier protein] reductase / trans-2-enoyl-CoA reductase (NAD+): LVISKB_0252. Alternatively: Butyryl-[acp] + NADP+ <=> But-2-enoyl-[acyl-carrier protein] + NADPH + H+ (R04430, EC 1.3.1.10). Catalysed by enoyl-[acyl-carrier protein] reductase I: LVISKB_1046.
5. Butyryl-[acp] + Malonyl-[acyl-carrier protein] => 3-Oxohexanoyl-[acp]. Reaction R04952.
6. 3-Oxohexanoyl-[acp] <=> (3R)-3-Hydroxyhexanoyl-[acyl-carrier protein]. Reaction R04953.
7. (3R)-3-Hydroxyhexanoyl-[acyl-carrier protein] <=> trans-Hex-2-enoyl-[acp]. Reaction R04954.
8. trans-Hex-2-enoyl-[acp] <=> Hexanoyl-[acp]. Hexanoyl-[acp] + NAD+ <=> trans-Hex-2-enoyl-[acp] + NADH + H+ (R04955, EC 1.3.1.9). Catalysed by enoyl-[acyl-carrier protein] reductase I: LVISKB_1046; enoyl-[acyl-carrier protein] reductase / trans-2-enoyl-CoA reductase (NAD+): LVISKB_0252. Alternatively: Hexanoyl-[acp] + NADP+ <=> trans-Hex-2-enoyl-[acp] + NADPH + H+ (R04956, EC 1.3.1.10). Catalysed by enoyl-[acyl-carrier protein] reductase I: LVISKB_1046.
9. Hexanoyl-[acp] + Malonyl-[acyl-carrier protein] => 3-Oxooctanoyl-[acp]. Reaction R04957.
10. 3-Oxooctanoyl-[acp] <=> (3R)-3-Hydroxyoctanoyl-[acyl-carrier protein]. Reaction R04536.
11. (3R)-3-Hydroxyoctanoyl-[acyl-carrier protein] <=> trans-Oct-2-enoyl-[acp]. Reaction R04537.
12. trans-Oct-2-enoyl-[acp] <=> Octanoyl-[acp]. Octanoyl-[acp] + NAD+ <=> trans-Oct-2-enoyl-[acp] + NADH + H+ (R04958, EC 1.3.1.9). Catalysed by enoyl-[acyl-carrier protein] reductase I: LVISKB_1046; enoyl-[acyl-carrier protein] reductase / trans-2-enoyl-CoA reductase (NAD+): LVISKB_0252. Alternatively: Octanoyl-[acp] + NADP+ <=> trans-Oct-2-enoyl-[acp] + NADPH + H+ (R04959, EC 1.3.1.10). Catalysed by enoyl-[acyl-carrier protein] reductase I: LVISKB_1046.
13. Octanoyl-[acp] + Malonyl-[acyl-carrier protein] => 3-Oxodecanoyl-[acp]. Reaction R04960.
14. 3-Oxodecanoyl-[acp] <=> (3R)-3-Hydroxydecanoyl-[acyl-carrier protein]. Reaction R04534.
15. (3R)-3-Hydroxydecanoyl-[acyl-carrier protein] <=> trans-Dec-2-enoyl-[acp]. Reaction R04535.
16. trans-Dec-2-enoyl-[acp] <=> Decanoyl-[acp]. Decanoyl-[acp] + NAD+ <=> trans-Dec-2-enoyl-[acp] + NADH + H+ (R04961, EC 1.3.1.9). Catalysed by enoyl-[acyl-carrier protein] reductase I: LVISKB_1046; enoyl-[acyl-carrier protein] reductase / trans-2-enoyl-CoA reductase (NAD+): LVISKB_0252. Alternatively: Decanoyl-[acp] + NADP+ <=> trans-Dec-2-enoyl-[acp] + NADPH + H+ (R04962, EC 1.3.1.10). Catalysed by enoyl-[acyl-carrier protein] reductase I: LVISKB_1046.
17. Decanoyl-[acp] + Malonyl-[acyl-carrier protein] => 3-Oxododecanoyl-[acp]. Reaction R04963.
18. 3-Oxododecanoyl-[acp] <=> (3R)-3-Hydroxydodecanoyl-[acyl-carrier protein]. Reaction R04964.
19. (3R)-3-Hydroxydodecanoyl-[acyl-carrier protein] <=> trans-Dodec-2-enoyl-[acp]. Reaction R04965.
20. trans-Dodec-2-enoyl-[acp] <=> Dodecanoyl-[acyl-carrier protein]. Dodecanoyl-[acyl-carrier protein] + NAD+ <=> trans-Dodec-2-enoyl-[acp] + NADH + H+ (R04724, EC 1.3.1.9). Catalysed by enoyl-[acyl-carrier protein] reductase I: LVISKB_1046; enoyl-[acyl-carrier protein] reductase / trans-2-enoyl-CoA reductase (NAD+): LVISKB_0252. Alternatively: Dodecanoyl-[acyl-carrier protein] + NADP+ <=> trans-Dodec-2-enoyl-[acp] + NADPH + H+ (R04725, EC 1.3.1.10). Catalysed by enoyl-[acyl-carrier protein] reductase I: LVISKB_1046.
21. Dodecanoyl-[acyl-carrier protein] + Malonyl-[acyl-carrier protein] => 3-Oxotetradecanoyl-[acp]. Reaction R04726.
22. 3-Oxotetradecanoyl-[acp] <=> (3R)-3-Hydroxytetradecanoyl-[acyl-carrier protein]. Reaction R04566.
23. (3R)-3-Hydroxytetradecanoyl-[acyl-carrier protein] <=> trans-Tetradec-2-enoyl-[acp]. Reaction R04568.
24. trans-Tetradec-2-enoyl-[acp] <=> Tetradecanoyl-[acp]. Tetradecanoyl-[acp] + NAD+ <=> trans-Tetradec-2-enoyl-[acp] + NADH + H+ (R04966, EC 1.3.1.9). Catalysed by enoyl-[acyl-carrier protein] reductase I: LVISKB_1046; enoyl-[acyl-carrier protein] reductase / trans-2-enoyl-CoA reductase (NAD+): LVISKB_0252. Alternatively: Tetradecanoyl-[acp] + NADP+ <=> trans-Tetradec-2-enoyl-[acp] + NADPH + H+ (R04967, EC 1.3.1.10). Catalysed by enoyl-[acyl-carrier protein] reductase I: LVISKB_1046.
25. Tetradecanoyl-[acp] + Malonyl-[acyl-carrier protein] => 3-Oxohexadecanoyl-[acp]. Reaction R04968.
26. 3-Oxohexadecanoyl-[acp] <=> (3R)-3-Hydroxypalmitoyl-[acyl-carrier protein]. Reaction R04543.
27. (3R)-3-Hydroxypalmitoyl-[acyl-carrier protein] <=> trans-Hexadec-2-enoyl-[acp]. Reaction R04544.
28. trans-Hexadec-2-enoyl-[acp] <=> Hexadecanoyl-[acp]. Hexadecanoyl-[acp] + NAD+ <=> trans-Hexadec-2-enoyl-[acp] + NADH + H+ (R04969, EC 1.3.1.9). Catalysed by enoyl-[acyl-carrier protein] reductase I: LVISKB_1046; enoyl-[acyl-carrier protein] reductase / trans-2-enoyl-CoA reductase (NAD+): LVISKB_0252. Alternatively: Hexadecanoyl-[acp] + NADP+ <=> trans-Hexadec-2-enoyl-[acp] + NADPH + H+ (R04970, EC 1.3.1.10). Catalysed by enoyl-[acyl-carrier protein] reductase I: LVISKB_1046.

Further reactions
  Acetyl-CoA <=> Malonyl-CoA. ATP + Acetyl-CoA + HCO3- <=> ADP + Orthophosphate + Malonyl-CoA (R00742, EC 6.4.1.2). Catalysed by acetyl-CoA carboxylase, biotin carboxylase subunit: LVISKB_1043; acetyl-CoA carboxylase carboxyl transferase subunit alpha: LVISKB_1045; acetyl-CoA carboxylase biotin carboxyl carrier protein: LVISKB_1041.
  Malonyl-CoA => Malonyl-[acyl-carrier protein]. Malonyl-CoA + Acyl-carrier protein <=> CoA + Malonyl-[acyl-carrier protein] (R01626, EC 2.3.1.39). Catalysed by [acyl-carrier-protein] S-malonyltransferase: LVISKB_1038.
  trans-2,3-Dehydroacyl-[acyl-carrier protein] <=> Acyl-[acyl-carrier protein]. Acyl-[acyl-carrier protein] + NAD+ <=> trans-2,3-Dehydroacyl-[acyl-carrier protein] + NADH + H+ (R01403, EC 1.3.1.9). Catalysed by enoyl-[acyl-carrier protein] reductase I: LVISKB_1046; enoyl-[acyl-carrier protein] reductase / trans-2-enoyl-CoA reductase (NAD+): LVISKB_0252.
  trans-2,3-Dehydroacyl-[acyl-carrier protein] <=> Acyl-[acyl-carrier protein]. Acyl-[acyl-carrier protein] + NADP+ <=> trans-2,3-Dehydroacyl-[acyl-carrier protein] + NADPH + H+ (R01404, EC 1.3.1.10). Catalysed by enoyl-[acyl-carrier protein] reductase I: LVISKB_1046.
  (2E)-Octadecenoyl-[acp] <=> Octadecanoyl-[acyl-carrier protein]. (2E)-Octadecenoyl-[acp] + NADH + H+ <=> Octadecanoyl-[acyl-carrier protein] + NAD+ (R07765, EC 1.3.1.9). Catalysed by enoyl-[acyl-carrier protein] reductase I: LVISKB_1046.

Modules complete in this genome
  Fatty acid biosynthesis, elongation (M00083)
